One subsystem of SRR9206388.asm1 (Gibbons-Lab/2021_microbiome_course_data), a genome-scale metabolic model of an organism or community that the file does not name: 16 reactions and 17 genes.
The model file names no subsystems; reactions are grouped by the subsystem or pathway that their identifiers have in BiGG, VMH, KEGG or MetaCyc, so a group may be only a fragment of its pathway.

reaction | equation | compartment | EC | gene rule | PMID
AAAN | Acetaldehyde + Acetyl-CoA + H+ + NADH <=> S-acetoin + CoA + NAD+ | cytosol | - | k141_156_80 and k141_156_83 | -
Alcohol dehydrogenase (butanol) NADP depnedent | Butanol + NADP+ => Butanal + H+ + NADPH | cytosol | 1.1.1.-, 1.1.1.1, 1.1.1.188, 1.1.1.2, 1.1.1.21 | k141_390_117 | -
Butanol synthase | Butanal + H+ + NADH <=> 1-Butanol + NAD+ | cytosol | 1.1.1.- | k141_220_6 or k141_390_117 or k141_390_50 or k141_654_78 | -
Butanol synthase (NADPH) | Butanal + H+ + NADPH => 1-Butanol + NADP+ | cytosol | 1.1.1.-, 1.1.1.1, 1.1.1.188, 1.1.1.2, 1.1.1.21 | k141_390_117 | -
3-HYDROXYBUTYRATE-DEHYDROGENASE-RXN | (R)-3-Hydroxybutanoate + NAD+ <=> Acetoacetate + H+ + NADH | cytosol | 1.1.1.30 | k141_609_372 or k141_609_373 | -
R R  butanediol dehydrogenase | R R 2 3 Butanediol + NAD+ <=> R Acetoin + H+ + NADH | cytosol | 1.1.1.4 | k141_598_79 or k141_609_53 | -
Acetoin dehydrogenase | R Acetoin + NAD+ => Diacetyl + H+ + NADH | cytosol | 1.1.1.303 | k141_609_373 or k141_609_53 | -
ACTD_1 | Diacetyl + NADH + H+ => R Acetoin + NAD+ | cytosol | - | k141_496_13 | -
Acetoin dehydrogenase | R Acetoin + NADP+ => Diacetyl + H+ + NADPH | cytosol | - | k141_609_373 or k141_609_53 | -
SAOR | Diacetyl + NADH + H+ => S-acetoin + NAD+ | cytosol | - | k141_496_13 | -
Butyrate kinase | ATP + Butyrate (n-C4:0) <=> ADP + Butanoyl phosphate | cytosol | 2.7.2.7 | k141_516_3 | -
Phosphate butyryltransferase | Butanoyl-CoA + Phosphate <=> Butanoyl phosphate + CoA | cytosol | 2.3.1.19 | k141_516_4 or k141_644_301 | -
HCO3 equilibration reaction | CO2 + H2O <=> H+ + Bicarbonate | cytosol | 4.2.1.1 | k141_408_73 or k141_432_55 (can also be spontaneous) | -
T2ECR | Crotonoyl-CoA + H+ + NADPH => Butanoyl-CoA + NADP+ | cytosol | - | k141_635_28 | -
BNOCA | Butanoyl-CoA + H+ + NADPH => Butanal + CoA + NADP+ | cytosol | - | k141_390_117 | -
Butyryl-coA reductase (NADH) | Butanoyl-CoA + H+ + NADH => Butanal + CoA + NAD+ | cytosol | 1.2.1.10, 1.2.1.57, 1.2.1.87 | k141_390_117 | -

Subsystem: Butanoate metabolism